One subsystem of EMBL GEMs Christensenella minuta DSM 22607, a genome-scale metabolic model of Christensenella minuta DSM 22607: 73 reactions and 23 genes.
The model file names no subsystems; reactions are grouped by the subsystem or pathway that their identifiers have in BiGG, VMH, KEGG or MetaCyc, so a group may be only a fragment of its pathway.

reaction | equation | compartment | EC | gene rule | PMID
1,2 diacylglycerol transport via flipping (periplasm to cytoplasm, n-C12:0) | 1,2-Diacyl-sn-glycerol (didodecanoyl, n-C12:0) [periplasm] -> 1,2-Diacyl-sn-glycerol (didodecanoyl, n-C12:0) [cytosol] | several | - | - | -
1,2 diacylglycerol transport via flipping (periplasm to cytoplasm, n-C14:0) | 1,2-Diacyl-sn-glycerol (ditetradecanoyl, n-C14:0) [periplasm] -> 1,2-Diacyl-sn-glycerol (ditetradecanoyl, n-C14:0) [cytosol] | several | - | - | -
1,2 diacylglycerol transport via flipping (periplasm to cytoplasm, n-C16:0) | 1,2-Diacyl-sn-glycerol (dihexadecanoyl, n-C16:0) [periplasm] -> 1,2-Diacyl-sn-glycerol (dihexadecanoyl, n-C16:0) [cytosol] | several | - | - | -
1,2 diacylglycerol transport via flipping (periplasm to cytoplasm, n-C16:1) | 1,2-Diacyl-sn-glycerol (dihexadec-9-enoyl, n-C16:1) [periplasm] -> 1,2-Diacyl-sn-glycerol (dihexadec-9-enoyl, n-C16:1) [cytosol] | several | - | - | -
1,4-alpha-D-glucan transport via ABC system (periplasm) | ATP [cytosol] + H2O [cytosol] + 1,4-alpha-D-glucan [periplasm] -> 1,4-alpha-D-glucan [cytosol] + ADP [cytosol] + H+ [cytosol] + Phosphate [cytosol] | several | - | - | -
2-Acyl-sn-glycero-3-phosphatidate (n-C14:1) transporter via facilitated diffusion (periplasm) | 2-tetradec-7-enoyl-sn-glycerol 3-phosphate [periplasm] -> 2-tetradec-7-enoyl-sn-glycerol 3-phosphate [cytosol] | several | - | - | -
2-Acyl-sn-glycero-3-phosphatidate (n-C18:1) transporter via facilitated diffusion (periplasm) | 2-octadec-11-enoyl-sn-glycerol 3-phosphate [periplasm] -> 2-octadec-11-enoyl-sn-glycerol 3-phosphate [cytosol] | several | - | - | -
2-Acyl-sn-glycero-3-phosphoethanolamine (n-C12:0) transporter via facilitated diffusion (periplasm) | 2-Acyl-sn-glycero-3-phosphoethanolamine (n-C12:0) [periplasm] -> 2-Acyl-sn-glycero-3-phosphoethanolamine (n-C12:0) [cytosol] | several | - | - | -
2-Acyl-sn-glycero-3-phosphoethanolamine (n-C14:0) transporter via facilitated diffusion (periplasm) | 2-Acyl-sn-glycero-3-phosphoethanolamine (n-C14:0) [periplasm] -> 2-Acyl-sn-glycero-3-phosphoethanolamine (n-C14:0) [cytosol] | several | - | - | -
2-Acyl-sn-glycero-3-phosphoethanolamine (n-C14:1) transporter via facilitated diffusion (periplasm) | 2-Acyl-sn-glycero-3-phosphoethanolamine (n-C14:1) [periplasm] -> 2-Acyl-sn-glycero-3-phosphoethanolamine (n-C14:1) [cytosol] | several | - | - | -
2-Acyl-sn-glycero-3-phosphoethanolamine (n-C16:0) transporter via facilitated diffusion (periplasm) | 2-Acyl-sn-glycero-3-phosphoethanolamine (n-C16:0) [periplasm] -> 2-Acyl-sn-glycero-3-phosphoethanolamine (n-C16:0) [cytosol] | several | - | - | -
2-Acyl-sn-glycero-3-phosphoethanolamine (n-C16:1) transporter via facilitated diffusion (periplasm) | 2-Acyl-sn-glycero-3-phosphoethanolamine (n-C16:1) [periplasm] -> 2-Acyl-sn-glycero-3-phosphoethanolamine (n-C16:1) [cytosol] | several | - | - | -
2-Acyl-sn-glycero-3-phosphoethanolamine (n-C18:0) transporter via facilitated diffusion (periplasm) | 2-Acyl-sn-glycero-3-phosphoethanolamine (n-C18:0) [periplasm] -> 2-Acyl-sn-glycero-3-phosphoethanolamine (n-C18:0) [cytosol] | several | - | - | -
2-Acyl-sn-glycero-3-phosphoethanolamine (n-C18:1) transporter via facilitated diffusion (periplasm) | 2-Acyl-sn-glycero-3-phosphoethanolamine (n-C18:1) [periplasm] -> 2-Acyl-sn-glycero-3-phosphoethanolamine (n-C18:1) [cytosol] | several | - | - | -
2-Acyl-sn-glycero-3-phosphoglycerol (n-C12:0) transporter via facilitated diffusion (periplasm) | 2-Acyl-sn-glycero-3-phosphoglycerol (n-C12:0) [periplasm] -> 2-Acyl-sn-glycero-3-phosphoglycerol (n-C12:0) [cytosol] | several | - | - | -
2-Acyl-sn-glycero-3-phosphoglycerol (n-C14:0) transporter via facilitated diffusion (periplasm) | 2-Acyl-sn-glycero-3-phosphoglycerol (n-C14:0) [periplasm] -> 2-Acyl-sn-glycero-3-phosphoglycerol (n-C14:0) [cytosol] | several | - | - | -
2-Acyl-sn-glycero-3-phosphoglycerol (n-C14:1) transporter via facilitated diffusion (periplasm) | 2-Acyl-sn-glycero-3-phosphoglycerol (n-C14:1) [periplasm] -> 2-Acyl-sn-glycero-3-phosphoglycerol (n-C14:1) [cytosol] | several | - | - | -
2-Acyl-sn-glycero-3-phosphoglycerol (n-C16:0) transporter via facilitated diffusion (periplasm) | 2-Acyl-sn-glycero-3-phosphoglycerol (n-C16:0) [periplasm] -> 2-Acyl-sn-glycero-3-phosphoglycerol (n-C16:0) [cytosol] | several | - | - | -
2-Acyl-sn-glycero-3-phosphoglycerol (n-C16:1) transporter via facilitated diffusion (periplasm) | 2-Acyl-sn-glycero-3-phosphoglycerol (n-C16:1) [periplasm] -> 2-Acyl-sn-glycero-3-phosphoglycerol (n-C16:1) [cytosol] | several | - | - | -
2-Acyl-sn-glycero-3-phosphoglycerol (n-C18:0) transporter via facilitated diffusion (periplasm) | 2-Acyl-sn-glycero-3-phosphoglycerol (n-C18:0) [periplasm] -> 2-Acyl-sn-glycero-3-phosphoglycerol (n-C18:0) [cytosol] | several | - | - | -
2-Acyl-sn-glycero-3-phosphoglycerol (n-C18:1) transporter via facilitated diffusion (periplasm) | 2-Acyl-sn-glycero-3-phosphoglycerol (n-C18:1) [periplasm] -> 2-Acyl-sn-glycero-3-phosphoglycerol (n-C18:1) [cytosol] | several | - | - | -
H+/Isovalerate symport (periplasm) | H+ [periplasm] + 3-Methylbutanoic acid [periplasm] -> H+ [cytosol] + 3-Methylbutanoic acid [cytosol] | several | - | - | -
4-hydroxybenzoaldehyde transport in via proton symport  (periplasm) | H+ [periplasm] + 4-Hydroxybenzaldehyde [periplasm] -> H+ [cytosol] + 4-Hydroxybenzaldehyde [cytosol] | several | - | - | -
L-arginine transport via ABC system (periplasm) | ATP [cytosol] + H2O [cytosol] + L-Arginine [periplasm] -> ADP [cytosol] + L-Arginine [cytosol] + H+ [cytosol] + Phosphate [cytosol] | several | 3.6.3.21 | B1H56_RS02565 and B1H56_RS02560 | -
Arginine/agmatine antiport (periplasm) | Agmatine [cytosol] + L-Arginine [periplasm] <-> L-Arginine [cytosol] + Agmatine [periplasm] | several | - | B1H56_RS06205 | -
Benzaldehyde transport in via proton symport (periplasm) | H+ [periplasm] + Benzaldehyde [periplasm] -> H+ [cytosol] + Benzaldehyde [cytosol] | several | - | - | -
Calcium transport via ABC system (periplasm) | ATP [cytosol] + H2O [cytosol] + Calcium [periplasm] -> ADP [cytosol] + Calcium [cytosol] + H+ [cytosol] + Phosphate [cytosol] | several | 3.6.3.8 | B1H56_RS09480 | -
Ethanol reversible transport via diffusion (periplasm) | Ethanol [periplasm] <-> Ethanol [cytosol] | several | - | none (spontaneous) | -
Iron (II) transport via ABC system (GTP) (periplasm) | GTP [cytosol] + H2O [cytosol] + Fe2+ [periplasm] -> Fe2+ [cytosol] + GDP [cytosol] + H+ [cytosol] + Phosphate [cytosol] | several | - | era | -
Iron (III) transport via ABC system (GTP) (periplasm) | GTP [cytosol] + H2O [cytosol] + Fe3+ [periplasm] -> Fe3+ [cytosol] + GDP [cytosol] + H+ [cytosol] + Phosphate [cytosol] | several | - | era | -
D-galactose transport via ABC system (periplasm) | ATP [cytosol] + H2O [cytosol] + D-Galactose [periplasm] -> ADP [cytosol] + D-Galactose [cytosol] + H+ [cytosol] + Phosphate [cytosol] | several | 3.6.3.17 | B1H56_RS01250 and B1H56_RS13265 and B1H56_RS11675 | -
D-glucuronate transport via proton symport, reversible (periplasm) | D-Glucuronate [periplasm] + H+ [periplasm] <-> D-Glucuronate [cytosol] + H+ [cytosol] | several | - | B1H56_RS06555 | -
4-aminobutyrate/glutamate antiport (periplasm) | 4-Aminobutanoate [cytosol] + L-Glutamate [periplasm] <-> L-Glutamate [cytosol] + 4-Aminobutanoate [periplasm] | several | - | B1H56_RS07525 | -
H2O transport via diffusion (periplasm) | H2O [periplasm] <-> H2O [cytosol] | several | - | B1H56_RS10705 (can also be spontaneous) | -
Lipoate transport via proton symport (periplasm) | H+ [periplasm] + Lipoate [periplasm] -> H+ [cytosol] + Lipoate [cytosol] | several | - | - | -
L-Lyxose transport via proton symport (periplasm) | H+ [periplasm] + L-Lyxose [periplasm] -> H+ [cytosol] + L-Lyxose [cytosol] | several | - | - | -
Phosphatidate transport via ABC system (n-C12:0, periplasm) | ATP [cytosol] + H2O [cytosol] + 1,2-didodecanoyl-sn-glycerol 3-phosphate [cytosol] -> ADP [cytosol] + H+ [cytosol] + Phosphate [cytosol] + 1,2-didodecanoyl-sn-glycerol 3-phosphate [periplasm] | several | - | B1H56_RS12035 | -
Phosphatidate transport via ABC system (n-C14:0, periplasm) | ATP [cytosol] + H2O [cytosol] + 1,2-ditetradecanoyl-sn-glycerol 3-phosphate [cytosol] -> ADP [cytosol] + H+ [cytosol] + Phosphate [cytosol] + 1,2-ditetradecanoyl-sn-glycerol 3-phosphate [periplasm] | several | - | B1H56_RS12035 | -
Phosphatidate transport via ABC system (n-C14:1, periplasm) | ATP [cytosol] + H2O [cytosol] + 1,2-ditetradec-7-enoyl-sn-glycerol 3-phosphate [cytosol] -> ADP [cytosol] + H+ [cytosol] + Phosphate [cytosol] + 1,2-ditetradec-7-enoyl-sn-glycerol 3-phosphate [periplasm] | several | - | B1H56_RS12035 | -
Phosphatidate transport via ABC system (n-C16:0, periplasm) | ATP [cytosol] + H2O [cytosol] + 1,2-dihexadecanoyl-sn-glycerol 3-phosphate [cytosol] -> ADP [cytosol] + H+ [cytosol] + Phosphate [cytosol] + 1,2-dihexadecanoyl-sn-glycerol 3-phosphate [periplasm] | several | - | B1H56_RS12035 | -
Phosphatidate transport via ABC system (n-C16:1, periplasm) | ATP [cytosol] + H2O [cytosol] + 1,2-dihexadec-9-enoyl-sn-glycerol 3-phosphate [cytosol] -> ADP [cytosol] + H+ [cytosol] + Phosphate [cytosol] + 1,2-dihexadec-9-enoyl-sn-glycerol 3-phosphate [periplasm] | several | - | B1H56_RS12035 | -
Phosphatidate transport via ABC system (n-C18:1, periplasm) | ATP [cytosol] + H2O [cytosol] + 1,2-dioctadec-11-enoyl-sn-glycerol 3-phosphate [cytosol] -> ADP [cytosol] + H+ [cytosol] + Phosphate [cytosol] + 1,2-dioctadec-11-enoyl-sn-glycerol 3-phosphate [periplasm] | several | - | B1H56_RS12035 | -
Phosphatidylethanolamine transport via ABC system (n-C12:0, periplasm) | ATP [cytosol] + H2O [cytosol] + Phosphatidylethanolamine (didodecanoyl, n-C12:0) [cytosol] -> ADP [cytosol] + H+ [cytosol] + Phosphate [cytosol] + Phosphatidylethanolamine (didodecanoyl, n-C12:0) [periplasm] | several | - | B1H56_RS05435 or B1H56_RS12035 | -
Phosphatidylethanolamine transport via ABC system (n-C14:0, periplasm) | ATP [cytosol] + H2O [cytosol] + Phosphatidylethanolamine (ditetradecanoyl, n-C14:0) [cytosol] -> ADP [cytosol] + H+ [cytosol] + Phosphate [cytosol] + Phosphatidylethanolamine (ditetradecanoyl, n-C14:0) [periplasm] | several | - | B1H56_RS12035 | -
Phosphatidylethanolamine transport via ABC system (n-C14:1, periplasm) | ATP [cytosol] + H2O [cytosol] + Phosphatidylethanolamine (ditetradec-7-enoyl, n-C14:1) [cytosol] -> ADP [cytosol] + H+ [cytosol] + Phosphate [cytosol] + Phosphatidylethanolamine (ditetradec-7-enoyl, n-C14:1) [periplasm] | several | - | B1H56_RS12035 | -
Phosphatidylethanolamine transport via ABC system (n-C16:0, periplasm) | ATP [cytosol] + H2O [cytosol] + Phosphatidylethanolamine (dihexadecanoyl, n-C16:0) [cytosol] -> ADP [cytosol] + H+ [cytosol] + Phosphate [cytosol] + Phosphatidylethanolamine (dihexadecanoyl, n-C16:0) [periplasm] | several | - | B1H56_RS05435 or B1H56_RS12035 | -
Phosphatidylethanolamine transport via ABC system (n-C16:1, periplasm) | ATP [cytosol] + H2O [cytosol] + Phosphatidylethanolamine (dihexadec-9enoyl, n-C16:1) [cytosol] -> ADP [cytosol] + H+ [cytosol] + Phosphate [cytosol] + Phosphatidylethanolamine (dihexadec-9enoyl, n-C16:1) [periplasm] | several | - | B1H56_RS05435 or B1H56_RS12035 | -
Phosphatidylethanolamine transport via ABC system (n-C18:0, periplasm) | ATP [cytosol] + H2O [cytosol] + Phosphatidylethanolamine (dioctadecanoyl, n-C18:0) [cytosol] -> ADP [cytosol] + H+ [cytosol] + Phosphate [cytosol] + Phosphatidylethanolamine (dioctadecanoyl, n-C18:0) [periplasm] | several | - | B1H56_RS05435 or B1H56_RS12035 | -
Phosphatidylethanolamine transport via ABC system (n-C18:1, periplasm) | ATP [cytosol] + H2O [cytosol] + Phosphatidylethanolamine (dioctadec-11-enoyl, n-C18:1) [cytosol] -> ADP [cytosol] + H+ [cytosol] + Phosphate [cytosol] + Phosphatidylethanolamine (dioctadec-11-enoyl, n-C18:1) [periplasm] | several | - | B1H56_RS05435 or B1H56_RS12035 | -
Phosphatidylglycerol transport via ABC system (n-C12:0, periplasm) | ATP [cytosol] + H2O [cytosol] + Phosphatidylglycerol (didodecanoyl, n-C12:0) [cytosol] -> ADP [cytosol] + H+ [cytosol] + Phosphate [cytosol] + Phosphatidylglycerol (didodecanoyl, n-C12:0) [periplasm] | several | - | B1H56_RS12035 | -
Phosphatidylglycerol transport via ABC system (n-C14:0, periplasm) | ATP [cytosol] + H2O [cytosol] + Phosphatidylglycerol (ditetradecanoyl, n-C14:0) [cytosol] -> ADP [cytosol] + H+ [cytosol] + Phosphate [cytosol] + Phosphatidylglycerol (ditetradecanoyl, n-C14:0) [periplasm] | several | - | B1H56_RS12035 | -
Phosphatidylglycerol transport via ABC system (n-C14:1, periplasm) | ATP [cytosol] + H2O [cytosol] + Phosphatidylglycerol (ditetradec-7-enoyl, n-C14:1) [cytosol] -> ADP [cytosol] + H+ [cytosol] + Phosphate [cytosol] + Phosphatidylglycerol (ditetradec-7-enoyl, n-C14:1) [periplasm] | several | - | B1H56_RS12035 | -
Phosphatidylglycerol transport via ABC system (n-C16:0, periplasm) | ATP [cytosol] + H2O [cytosol] + Phosphatidylglycerol (dihexadecanoyl, n-C16:0) [cytosol] -> ADP [cytosol] + H+ [cytosol] + Phosphate [cytosol] + Phosphatidylglycerol (dihexadecanoyl, n-C16:0) [periplasm] | several | - | B1H56_RS12035 | -
Phosphatidylglycerol transport via ABC system (n-C16:1, periplasm) | ATP [cytosol] + H2O [cytosol] + Phosphatidylglycerol (dihexadec-9-enoyl, n-C16:1) [cytosol] -> ADP [cytosol] + H+ [cytosol] + Phosphate [cytosol] + Phosphatidylglycerol (dihexadec-9-enoyl, n-C16:1) [periplasm] | several | - | B1H56_RS12035 | -
Phosphatidylglycerol transport via ABC system (n-C18:0, periplasm) | ATP [cytosol] + H2O [cytosol] + Phosphatidylglycerol (dioctadecanoyl, n-C18:0) [cytosol] -> ADP [cytosol] + H+ [cytosol] + Phosphate [cytosol] + Phosphatidylglycerol (dioctadecanoyl, n-C18:0) [periplasm] | several | - | B1H56_RS12035 | -
Phosphatidylglycerol transport via ABC system (n-C18:1, periplasm) | ATP [cytosol] + H2O [cytosol] + Phosphatidylglycerol (dioctadec-11-enoyl, n-C18:1) [cytosol] -> ADP [cytosol] + H+ [cytosol] + Phosphate [cytosol] + Phosphatidylglycerol (dioctadec-11-enoyl, n-C18:1) [periplasm] | several | - | B1H56_RS12035 | -
Phosphatidylglycerophosphate transport via ABC system (n-C12:0, periplasm) | ATP [cytosol] + H2O [cytosol] + Phosphatidylglycerophosphate (didodecanoyl, n-C12:0) [cytosol] -> ADP [cytosol] + H+ [cytosol] + Phosphate [cytosol] + Phosphatidylglycerophosphate (didodecanoyl, n-C12:0) [periplasm] | several | - | B1H56_RS05435 or B1H56_RS12035 | -
Phosphatidylglycerophosphate transport via ABC system (n-C14:0, periplasm) | ATP [cytosol] + H2O [cytosol] + Phosphatidylglycerophosphate (ditetradecanoyl, n-C14:0) [cytosol] -> ADP [cytosol] + H+ [cytosol] + Phosphate [cytosol] + Phosphatidylglycerophosphate (ditetradecanoyl, n-C14:0) [periplasm] | several | - | B1H56_RS12035 | -
Phosphatidylglycerophosphate transport via ABC system (n-C14:1, periplasm) | ATP [cytosol] + H2O [cytosol] + Phosphatidylglycerophosphate (ditetradec-7-enoyl, n-C14:1) [cytosol] -> ADP [cytosol] + H+ [cytosol] + Phosphate [cytosol] + Phosphatidylglycerophosphate (ditetradec-7-enoyl, n-C14:1) [periplasm] | several | - | B1H56_RS12035 | -
Phosphatidylglycerophosphate transport via ABC system (n-C16:1, periplasm) | ATP [cytosol] + H2O [cytosol] + Phosphatidylglycerophosphate (dihexadec-9-enoyl, n-C16:1) [cytosol] -> ADP [cytosol] + H+ [cytosol] + Phosphate [cytosol] + Phosphatidylglycerophosphate (dihexadec-9-enoyl, n-C16:1) [periplasm] | several | - | B1H56_RS05435 or B1H56_RS12035 | -
Phosphatidylglycerophosphate transport via ABC system (n-C18:0, periplasm) | ATP [cytosol] + H2O [cytosol] + Phosphatidylglycerophosphate (dioctadecanoyl, n-C18:0) [cytosol] -> ADP [cytosol] + H+ [cytosol] + Phosphate [cytosol] + Phosphatidylglycerophosphate (dioctadecanoyl, n-C18:0) [periplasm] | several | - | B1H56_RS05435 or B1H56_RS12035 | -
Phosphatidylglycerophosphate transport via ABC system (n-C18:1, periplasm) | ATP [cytosol] + H2O [cytosol] + Phosphatidylglycerophosphate (dioctadec-11-enoyl, n-C18:1) [cytosol] -> ADP [cytosol] + H+ [cytosol] + Phosphate [cytosol] + Phosphatidylglycerophosphate (dioctadec-11-enoyl, n-C18:1) [periplasm] | several | - | B1H56_RS05435 or B1H56_RS12035 | -
Phosphate transport in via three Na+ symporter (periplasm) | 3 Sodium [periplasm] + Phosphate [periplasm] -> 3 Sodium [cytosol] + Phosphate [cytosol] | several | - | B1H56_RS08055 | -
Inorganic diphosphatase (one proton translocation) (periplasm) | H2O [cytosol] + Diphosphate [cytosol] -> 2 Phosphate [cytosol] + H+ [periplasm] | several | 3.6.1.1 | B1H56_RS09370 | -
Na+/Propionate symporter (periplasm) | Sodium [periplasm] + Propionate (n-C3:0) [periplasm] -> Sodium [cytosol] + Propionate (n-C3:0) [cytosol] | several | - | putP | -
L-proline reversible transport via proton symport (periplasm) | H+ [periplasm] + L-Proline [periplasm] <-> H+ [cytosol] + L-Proline [cytosol] | several | - | - | -
Na+/Proline-L symporter (periplasm) | Sodium [periplasm] + L-Proline [periplasm] -> Sodium [cytosol] + L-Proline [cytosol] | several | - | putP | -
D-ribose transport via ABC system (periplasm) | ATP [cytosol] + H2O [cytosol] + D-Ribose [periplasm] -> ADP [cytosol] + H+ [cytosol] + Phosphate [cytosol] + D-Ribose [cytosol] | several | 3.6.3.17 | B1H56_RS07595 or (B1H56_RS01250 and B1H56_RS13265 and B1H56_RS11675) | -
D-xylose transport via ABC system (periplasm) | ATP [cytosol] + H2O [cytosol] + D-Xylose [periplasm] -> ADP [cytosol] + H+ [cytosol] + Phosphate [cytosol] + D-Xylose [cytosol] | several | - | B1H56_RS09815 and B1H56_RS09820 and B1H56_RS09825 | -
Arsenate reversible transport via symport (periplasm) | H+ [periplasm] + Arsenate [periplasm] <-> Arsenate [cytosol] + H+ [cytosol] | several | - | B1H56_RS00540 | -
Arsenate transporter via sodium antiport (periplasm) | Arsenate [cytosol] + Sodium [periplasm] -> Sodium [cytosol] + Arsenate [periplasm] | several | - | arsB | -
D-arabinose transport via proton symport (periplasm) | H+ [periplasm] + D Arabinose [periplasm] -> H+ [cytosol] + D Arabinose [cytosol] | several | - | - | -
D-arabinose transport via proton antiport (periplasm) | H+ [periplasm] + D Arabinose [cytosol] -> H+ [cytosol] + D Arabinose [periplasm] | several | - | B1H56_RS10365 | -

Genes: B1H56_RS02565, B1H56_RS02560, B1H56_RS06205, B1H56_RS00540, arsB, B1H56_RS09480, B1H56_RS10365, era, B1H56_RS01250, B1H56_RS13265, B1H56_RS11675, B1H56_RS06555, B1H56_RS07525, B1H56_RS10705, B1H56_RS12035, B1H56_RS05435, B1H56_RS08055, B1H56_RS09370, putP, B1H56_RS07595, B1H56_RS09815, B1H56_RS09820, B1H56_RS09825

Subsystem: Transport, Inner Membrane